# Metabolic pathways - Pteronotus mesoamericanus (Parnell's mustached bat) (part 3 of 14)
KEGG pathway ppam01100
Organism: Pteronotus mesoamericanus (Parnell's mustached bat) (Eukaryotes > Animals > Mammals > Chiroptera)
Genes are placed on KEGG's reference pathway by orthology. The organism may not use every step.

[N-glycan biosynthesis, complex type (module M00075, complete in this genome)]
2. (GlcNAc)3 (Man)3 (Asn)1 <=> (GlcNAc)4 (Man)3 (Asn)1. UDP-N-acetyl-D-glucosamine + G00014 <=> UDP + G00015 (R05985, EC 2.4.1.143). Catalysed by alpha-1,6-mannosyl-glycoprotein beta-1,2-N-acetylglucosaminyltransferase: MGAT2 (129086228).
3. (GlcNAc)4 (Man)3 (Asn)1 <=> (GlcNAc)5 (Man)3 (Asn)1. UDP-N-acetyl-D-glucosamine + G00015 <=> UDP + G00019 (R05986, EC 2.4.1.144). Catalysed by beta-1,4-mannosyl-glycoprotein beta-1,4-N-acetylglucosaminyltransferase: MGAT3 (129077933).
4. From the product of step 2: (GlcNAc)4 (Man)3 (Asn)1 <=> (GlcNAc)5 (Man)3 (Asn)1. UDP-N-acetyl-D-glucosamine + G00015 <=> UDP + G00020 (R05987, EC 2.4.1.145). Catalysed by alpha-1,3-mannosylglycoprotein beta-1,4-N-acetylglucosaminyltransferase A/B: MGAT4D (129061120), MGAT4B (129065001), MGAT4A (129080733).
5. (GlcNAc)5 (Man)3 (Asn)1 <=> (GlcNAc)6 (Man)3 (Asn)1. UDP-N-acetyl-D-glucosamine + G00020 <=> UDP + G00021 (R05991, EC 2.4.1.155). Catalysed by alpha-1,3(6)-mannosylglycoprotein beta-1,6-N-acetyl-glucosaminyltransferase: MGAT5 (129077551); mannosyl alpha-1,6-glycoprotein beta-1,6-N-acetyl-glucosaminyltransferase, isozyme B: MGAT5B (129086675).
6. (GlcNAc)6 (Man)3 (Asn)1 <=> (GlcNAc)7 (Man)3 (Asn)1. UDP-N-acetyl-D-glucosamine + G00021 <=> UDP + G00022 (R05992, EC 2.4.1.201). Catalysed by alpha-1,3-mannosylglycoprotein beta-1,4-N-acetylglucosaminyltransferase C: 129072857, MGAT4C (129075718).
7. From the product of step 2: (GlcNAc)4 (Man)3 (Asn)1 <=> Core fucose. GDP-L-fucose + G00015 <=> GDP + Core fucose (R05988, EC 2.4.1.68). Catalysed by glycoprotein 6-alpha-L-fucosyltransferase: FUT8 (129065955).
8. Core fucose <=> (Gal)2 (GlcNAc)4 (LFuc)1 (Man)3 (Asn)1. 2 UDP-D-galactose + Core fucose <=> 2 UDP + G00017 (R05989, EC 2.4.1.38). Catalysed by beta-1,4-galactosyltransferase 1: B4GALT1 (129078214); beta-1,4-galactosyltransferase 2: B4GALT2 (129069106); beta-1,4-galactosyltransferase 3: B4GALT3 (129082091).
9. (Gal)2 (GlcNAc)4 (LFuc)1 (Man)3 (Asn)1 <=> DS 3. 2 CMP-N-acetylneuraminate + G00017 <=> 2 CMP + DS 3 (R05990, EC 2.4.3.1). Catalysed by beta-galactoside alpha-2,6-sialyltransferase (sialyltransferase 1): ST6GAL1 (129079868).

[Adenine ribonucleotide degradation, AMP => Urate (module M00958, complete in this genome)]
1. AMP <=> IMP. AMP + H2O <=> IMP + Ammonia (R00181, EC 3.5.4.6). Catalysed by AMP deaminase: AMPD1 (129063937), AMPD2 (129063954), AMPD3 (129078158).
2. IMP <=> Inosine. IMP + H2O <=> Inosine + Orthophosphate (R01126, EC 3.1.3.5). Catalysed by 5'-nucleotidase: NT5C1B (129067467), NT5M (129068746), NT5C1A (129069336), NT5C2 (129077151), NT5C (129086668); 5'-nucleotidase: NT5E (129067608).
3. From the substrate of step 1: AMP <=> Adenosine. AMP + H2O <=> Adenosine + Orthophosphate (R00183, EC 3.1.3.5). Catalysed by 5'-nucleotidase: NT5C1B, NT5M, NT5C1A, NT5C2, NT5C; 5'-nucleotidase: NT5E.
4. Adenosine <=> Inosine. Adenosine + H2O <=> Inosine + Ammonia (R01560, EC 3.5.4.4). Catalysed by adenosine deaminase: ADA (129070677); purine-nucleoside/S-methyl-5'-thioadenosine phosphorylase / adenosine deaminase: LACC1; adenosine deaminase CECR1: ADA2 (129081158).
5. Inosine <=> Hypoxanthine. Inosine + Orthophosphate <=> Hypoxanthine + alpha-D-Ribose 1-phosphate (R01863, EC 2.4.2.1). Catalysed by purine-nucleoside phosphorylase: PNP (129064398); purine-nucleoside/S-methyl-5'-thioadenosine phosphorylase / adenosine deaminase: LACC1.
6. Hypoxanthine <=> Xanthine. Hypoxanthine + NAD+ + H2O <=> Xanthine + NADH + H+ (R01768, EC 1.17.1.4). Catalysed by xanthine dehydrogenase/oxidase: XDH (129066565). Alternatively: Hypoxanthine + Oxygen + H2O <=> Xanthine + Hydrogen peroxide (R01769, EC 1.17.3.2). Catalysed by xanthine dehydrogenase/oxidase: XDH.
7. Xanthine <=> Urate. Xanthine + NAD+ + H2O <=> Urate + NADH + H+ (R02103, EC 1.17.1.4). Catalysed by xanthine dehydrogenase/oxidase: XDH. Alternatively: Xanthine + H2O + Oxygen <=> Urate + Hydrogen peroxide (R02107, EC 1.17.3.2). Catalysed by xanthine dehydrogenase/oxidase: XDH.

[Deoxyribonucleotide biosynthesis, ADP/GDP/CDP/UDP => dATP/dGTP/dCTP/dUTP (module M00053, complete in this genome)]
1. ADP <=> dADP. dADP + Thioredoxin disulfide + H2O <=> Thioredoxin + ADP (R02017, EC 1.17.4.1). Catalysed by ribonucleoside-diphosphate reductase subunit M1: RRM1 (129076349); ribonucleoside-diphosphate reductase subunit M2: RRM2 (129065337), RRM2B (129084253), 129085518.
2. dADP <=> dATP. ATP + dADP <=> ADP + dATP (R01137, EC 2.7.4.6). Catalysed by nucleoside-diphosphate kinase: 129063725, 129080149, NME1 (129080150), NME4 (129081253), NME7 (129082054), NME3 (129083584), NME6 (129087615), 129087897; adenylate/nucleoside-diphosphate kinase: AK9 (129066906).
3. New starting compound: GDP <=> dGDP. dGDP + Thioredoxin disulfide + H2O <=> GDP + Thioredoxin (R02019, EC 1.17.4.1). Catalysed by ribonucleoside-diphosphate reductase subunit M1: RRM1; ribonucleoside-diphosphate reductase subunit M2: RRM2, RRM2B, 129085518.
4. dGDP <=> dGTP. ATP + dGDP <=> ADP + dGTP (R01857, EC 2.7.4.6). Catalysed by nucleoside-diphosphate kinase: 129063725, 129080149, NME1, NME4, NME7, NME3, NME6, 129087897; adenylate/nucleoside-diphosphate kinase: AK9.
5. New starting compound: CDP <=> dCDP. dCDP + Thioredoxin disulfide + H2O <=> Thioredoxin + CDP (R02024, EC 1.17.4.1). Catalysed by ribonucleoside-diphosphate reductase subunit M1: RRM1; ribonucleoside-diphosphate reductase subunit M2: RRM2, RRM2B, 129085518.
6. dCDP <=> dCTP. ATP + dCDP <=> ADP + dCTP (R02326, EC 2.7.4.6). Catalysed by nucleoside-diphosphate kinase: 129063725, 129080149, NME1, NME4, NME7, NME3, NME6, 129087897; adenylate/nucleoside-diphosphate kinase: AK9.
7. New starting compound: UDP <=> dUDP. dUDP + Thioredoxin disulfide + H2O <=> Thioredoxin + UDP (R02018, EC 1.17.4.1). Catalysed by ribonucleoside-diphosphate reductase subunit M1: RRM1; ribonucleoside-diphosphate reductase subunit M2: RRM2, RRM2B, 129085518.
8. dUDP <=> dUTP. ATP + dUDP <=> ADP + dUTP (R02331, EC 2.7.4.6). Catalysed by nucleoside-diphosphate kinase: 129063725, 129080149, NME1, NME4, NME7, NME3, NME6, 129087897; adenylate/nucleoside-diphosphate kinase: AK9.

[Glucuronate pathway (uronate pathway) (module M00014, complete in this genome)]
1. UDP-glucose <=> UDP-glucuronate. UDP-glucose + H2O + 2 NAD+ <=> UDP-glucuronate + 2 NADH + 2 H+ (R00286, EC 1.1.1.22). Catalysed by UDPglucose 6-dehydrogenase: UGDH (129077586).
2. UDP-glucuronate <=> beta-D-Glucuronoside. UDP-glucuronate + ROH <=> UDP + beta-D-Glucuronoside (R01383, EC 2.4.1.17). Catalysed by glucuronosyltransferase: 129065545, 129068521, 129068856, 129069182, 129069189, 129083658, 129084920, 129084929.
3. beta-D-Glucuronoside <=> D-Glucuronate. H2O + beta-D-Glucuronoside <=> D-Glucuronate + Alcohol (R01478, EC 3.2.1.31). Catalysed by beta-glucuronidase: GUSB (129083739); klotho: KL (129081139).
4. D-Glucuronate <=> L-Gulonate. L-Gulonate + NADP+ <=> D-Glucuronate + NADPH + H+ (R01481, EC 1.1.1.2). Catalysed by alcohol dehydrogenase (NADP+): AKR1A1 (129069398).
5. L-Gulonate <=> 3-Dehydro-L-gulonate. L-Gulonate + NAD+ <=> 3-Dehydro-L-gulonate + NADH + H+ (R02640, EC 1.1.1.45). Catalysed by L-gulonate 3-dehydrogenase: CRYL1 (129073787).
6. 3-Dehydro-L-gulonate <=> L-Xylulose. Reaction R01905. No gene is listed for this step.
7. L-Xylulose <=> Xylitol. Xylitol + NADP+ <=> L-Xylulose + NADPH + H+ (R01904, EC 1.1.1.10). Catalysed by L-xylulose reductase: DCXR (129086658).
8. Xylitol <=> D-Xylulose. Xylitol + NAD+ <=> D-Xylulose + NADH + H+ (R01896, EC 1.1.1.14). Catalysed by L-iditol 2-dehydrogenase: SORD (129064279).
9. D-Xylulose <=> D-Xylulose 5-phosphate. ATP + D-Xylulose <=> ADP + D-Xylulose 5-phosphate (R01639, EC 2.7.1.17). Catalysed by xylulokinase: XYLB (129088005).

[Heparan sulfate degradation (module M00078, complete in this genome)]
1. Heparan sulfate <=> (GlcA)2 (GlcN)1 (GlcNAc)1 (LIdoA)1 (S)4. Heparan sulfate + H2O <=> Heparan sulfate + G13034 (R07811, EC 3.2.1.166, 3.2.1.-). Catalysed by heparanase: HPSE (129085206); heparanase 2: HPSE2 (129077096).
2. (GlcA)2 (GlcN)1 (GlcNAc)1 (LIdoA)1 (S)4 <=> (GlcA)2 (GlcN)1 (GlcNAc)1 (LIdoA)1 (S)3. G13034 + H2O <=> G13035 + Sulfate (R07812, EC 3.1.6.13). Catalysed by iduronate 2-sulfatase: IDS (129082224).
3. (GlcA)2 (GlcN)1 (GlcNAc)1 (LIdoA)1 (S)3 <=> (GlcA)2 (GlcN)1 (GlcNAc)1 (S)3. G13035 + H2O <=> G13036 + L-Iduronic acid (R07813, EC 3.2.1.76). Catalysed by L-iduronidase: IDUA (129077467).
4. (GlcA)2 (GlcN)1 (GlcNAc)1 (S)3 <=> (GlcA)2 (GlcN)1 (GlcNAc)1 (S)2. G13036 + H2O <=> G13037 + Sulfate (R07814, EC 3.10.1.1). Catalysed by N-sulfoglucosamine sulfohydrolase: SGSH (129086635).
5. (GlcA)2 (GlcN)1 (GlcNAc)1 (S)2 <=> (GlcA)2 (GlcNAc)2 (S)2. Acetyl-CoA + G13037 <=> CoA + G13038 (R07815, EC 2.3.1.78). Catalysed by heparan-alpha-glucosaminide N-acetyltransferase: HGSNAT (129064778).
6. (GlcA)2 (GlcNAc)2 (S)2 <=> (GlcA)2 (GlcNAc)1 (S)2. G13038 + H2O <=> G13039 + N-Acetyl-D-glucosamine (R07816, EC 3.2.1.50). Catalysed by alpha-N-acetylglucosaminidase: NAGLU (129087066).
7. (GlcA)2 (GlcNAc)1 (S)2 <=> (GlcA)2 (GlcNAc)1 (S)1. Reaction R07817. No gene is listed for this step.
8. (GlcA)2 (GlcNAc)1 (S)1 <=> (GlcA)1 (GlcNAc)1 (S)1. G13040 + H2O <=> G09660 + D-Glucuronate (R07818, EC 3.2.1.31). Catalysed by beta-glucuronidase: GUSB.
9. (GlcA)1 (GlcNAc)1 (S)1 <=> (GlcA)1 (GlcNAc)1. G09660 + H2O <=> G02632 + Sulfate (R07819, EC 3.1.6.14). Catalysed by N-acetylglucosamine-6-sulfatase: GNS (129075848).

[beta-Oxidation, peroxisome, VLCFA (module M00861, complete in this genome)]
1. (6Z,9Z,12Z,15Z,18Z,21Z)-Tetracosahexaenoyl-CoA => (2E,6Z,9Z,12Z,15Z,18Z,21Z)-Tetracosaheptaenoyl-CoA. (6Z,9Z,12Z,15Z,18Z,21Z)-Tetracosahexaenoyl-CoA + Oxygen <=> (2E,6Z,9Z,12Z,15Z,18Z,21Z)-Tetracosaheptaenoyl-CoA + Hydrogen peroxide (R07934, EC 1.3.3.6). Catalysed by acyl-CoA oxidase: ACOX3, ACOX1.
2. (2E,6Z,9Z,12Z,15Z,18Z,21Z)-Tetracosaheptaenoyl-CoA => (3R,6Z,9Z,12Z,15Z,18Z,21Z)-3-Hydroxytetracosahexaenoyl-CoA. (3R,6Z,9Z,12Z,15Z,18Z,21Z)-3-Hydroxytetracosahexaenoyl-CoA <=> (2E,6Z,9Z,12Z,15Z,18Z,21Z)-Tetracosaheptaenoyl-CoA + H2O (R07935, EC 4.2.1.119). Catalysed by (3R)-3-hydroxyacyl-CoA dehydrogenase / 3a,7a,12a-trihydroxy-5b-cholest-24-enoyl-CoA hydratase / enoyl-CoA hydratase 2: HSD17B4 (129083880).
3. (3R,6Z,9Z,12Z,15Z,18Z,21Z)-3-Hydroxytetracosahexaenoyl-CoA => (6Z,9Z,12Z,15Z,18Z,21Z)-3-Oxotetracosahexaenoyl-CoA. (3R,6Z,9Z,12Z,15Z,18Z,21Z)-3-Hydroxytetracosahexaenoyl-CoA + NAD+ <=> (6Z,9Z,12Z,15Z,18Z,21Z)-3-Oxotetracosahexaenoyl-CoA + NADH + H+ (R07936, EC 1.1.1.-). Catalysed by (3R)-3-hydroxyacyl-CoA dehydrogenase / 3a,7a,12a-trihydroxy-5b-cholest-24-enoyl-CoA hydratase / enoyl-CoA hydratase 2: HSD17B4.
4. (6Z,9Z,12Z,15Z,18Z,21Z)-3-Oxotetracosahexaenoyl-CoA => (4Z,7Z,10Z,13Z,16Z,19Z)-Docosahexaenoyl-CoA. (4Z,7Z,10Z,13Z,16Z,19Z)-Docosahexaenoyl-CoA + Acetyl-CoA <=> CoA + (6Z,9Z,12Z,15Z,18Z,21Z)-3-Oxotetracosahexaenoyl-CoA (R07937, EC 2.3.1.16, 2.3.1.176). Catalysed by acetyl-CoA acyltransferase 1: ACAA1; sterol carrier protein 2: SCP2 (129070305).
5. New starting compound: (6Z,9Z,12Z,15Z,18Z)-Tetracosapentaenoyl-CoA => (2E,6Z,9Z,12Z,15Z,18Z)-Tetracosahexaenoyl-CoA. (6Z,9Z,12Z,15Z,18Z)-Tetracosapentaenoyl-CoA + Oxygen <=> (2E,6Z,9Z,12Z,15Z,18Z)-Tetracosahexaenoyl-CoA + Hydrogen peroxide (R07950, EC 1.3.3.6). Catalysed by acyl-CoA oxidase: ACOX3, ACOX1.
6. (2E,6Z,9Z,12Z,15Z,18Z)-Tetracosahexaenoyl-CoA => (3R,6Z,9Z,12Z,15Z,18Z)-3-Hydroxytetracosapentaenoyl-CoA. (3R,6Z,9Z,12Z,15Z,18Z)-3-Hydroxytetracosapentaenoyl-CoA <=> (2E,6Z,9Z,12Z,15Z,18Z)-Tetracosahexaenoyl-CoA + H2O (R07951, EC 4.2.1.119). Catalysed by (3R)-3-hydroxyacyl-CoA dehydrogenase / 3a,7a,12a-trihydroxy-5b-cholest-24-enoyl-CoA hydratase / enoyl-CoA hydratase 2: HSD17B4.
7. (3R,6Z,9Z,12Z,15Z,18Z)-3-Hydroxytetracosapentaenoyl-CoA => (6Z,9Z,12Z,15Z,18Z)-3-Oxotetracosapentaenoyl-CoA. (3R,6Z,9Z,12Z,15Z,18Z)-3-Hydroxytetracosapentaenoyl-CoA + NAD+ <=> (6Z,9Z,12Z,15Z,18Z)-3-Oxotetracosapentaenoyl-CoA + NADH + H+ (R07952, EC 1.1.1.-). Catalysed by (3R)-3-hydroxyacyl-CoA dehydrogenase / 3a,7a,12a-trihydroxy-5b-cholest-24-enoyl-CoA hydratase / enoyl-CoA hydratase 2: HSD17B4.
8. (6Z,9Z,12Z,15Z,18Z)-3-Oxotetracosapentaenoyl-CoA => (4Z,7Z,10Z,13Z,16Z)-Docosapentaenoyl-CoA. (4Z,7Z,10Z,13Z,16Z)-Docosapentaenoyl-CoA + Acetyl-CoA <=> CoA + (6Z,9Z,12Z,15Z,18Z)-3-Oxotetracosapentaenoyl-CoA (R07953, EC 2.3.1.16, 2.3.1.176). Catalysed by acetyl-CoA acyltransferase 1: ACAA1; sterol carrier protein 2: SCP2.

[Heme biosynthesis, animals and fungi, glycine => heme (module M00868, complete in this genome)]
1. Glycine <=> 5-Aminolevulinate. Succinyl-CoA + Glycine <=> 5-Aminolevulinate + CoA + CO2 (R00830, EC 2.3.1.37). Catalysed by 5-aminolevulinate synthase: ALAS2 (129064602), ALAS1 (129087588).
2. 5-Aminolevulinate <=> Porphobilinogen. 2 5-Aminolevulinate <=> Porphobilinogen + 2 H2O (R00036, EC 4.2.1.24). Catalysed by porphobilinogen synthase: ALAD (129079332).
3. Porphobilinogen <=> Hydroxymethylbilane. 4 Porphobilinogen + H2O <=> Hydroxymethylbilane + 4 Ammonia (R00084, EC 2.5.1.61). Catalysed by hydroxymethylbilane synthase: HMBS (129085952).
4. Hydroxymethylbilane <=> Uroporphyrinogen III. Hydroxymethylbilane <=> Uroporphyrinogen III + H2O (R03165, EC 4.2.1.75). Catalysed by uroporphyrinogen-III synthase: UROS (129077351).
5. Uroporphyrinogen III <=> Coproporphyrinogen III. Uroporphyrinogen III <=> Coproporphyrinogen III + 4 CO2 (R03197, EC 4.1.1.37). Catalysed by uroporphyrinogen decarboxylase: UROD (129069115).
6. Coproporphyrinogen III <=> Protoporphyrinogen IX. Coproporphyrinogen III + Oxygen <=> Protoporphyrinogen IX + 2 CO2 + 2 H2O (R03220, EC 1.3.3.3). Catalysed by coproporphyrinogen III oxidase: CPOX (129073704).
7. Protoporphyrinogen IX <=> Protoporphyrin. Protoporphyrinogen IX + 3 Oxygen <=> Protoporphyrin + 3 Hydrogen peroxide (R03222, EC 1.3.3.4). Catalysed by protoporphyrinogen/coproporphyrinogen III oxidase: PPOX (129082092).
8. Protoporphyrin <=> Heme. Protoporphyrin + Fe2+ <=> Heme + 2 H+ (R00310, EC 4.98.1.1). Catalysed by protoporphyrin/coproporphyrin ferrochelatase: FECH (129078742).

[beta-Oxidation, peroxisome, tri/dihydroxycholestanoyl-CoA => choloyl/chenodeoxycholoyl-CoA (module M00862, complete in this genome)]
1. (25S)-3alpha,7alpha,12alpha-Trihydroxy-5beta-cholestan-26-oyl-CoA <=> (24E)-3alpha,7alpha,12alpha-Trihydroxy-5beta-cholest-24-enoyl-CoA. (25S)-3alpha,7alpha,12alpha-Trihydroxy-5beta-cholestan-26-oyl-CoA + Acceptor <=> (24E)-3alpha,7alpha,12alpha-Trihydroxy-5beta-cholest-24-enoyl-CoA + Reduced acceptor (R08735, EC 1.17.99.3). Catalysed by 3alpha,7alpha,12alpha-trihydroxy-5beta-cholestanoyl-CoA 24-hydroxylase: ACOX2 (129088225).
2. (24E)-3alpha,7alpha,12alpha-Trihydroxy-5beta-cholest-24-enoyl-CoA <=> (24R,25R)-3alpha,7alpha,12alpha,24-Tetrahydroxy-5beta-cholestanoyl-CoA. (24R,25R)-3alpha,7alpha,12alpha,24-Tetrahydroxy-5beta-cholestanoyl-CoA <=> (24E)-3alpha,7alpha,12alpha-Trihydroxy-5beta-cholest-24-enoyl-CoA + H2O (R04813, EC 4.2.1.107). Catalysed by (3R)-3-hydroxyacyl-CoA dehydrogenase / 3a,7a,12a-trihydroxy-5b-cholest-24-enoyl-CoA hydratase / enoyl-CoA hydratase 2: HSD17B4.
3. (24R,25R)-3alpha,7alpha,12alpha,24-Tetrahydroxy-5beta-cholestanoyl-CoA <=> 3alpha,7alpha,12alpha-Trihydroxy-5beta-24-oxocholestanoyl-CoA. (24R,25R)-3alpha,7alpha,12alpha,24-Tetrahydroxy-5beta-cholestanoyl-CoA + NAD+ <=> 3alpha,7alpha,12alpha-Trihydroxy-5beta-24-oxocholestanoyl-CoA + NADH + H+ (R04812, EC 1.1.1.-). Catalysed by (3R)-3-hydroxyacyl-CoA dehydrogenase / 3a,7a,12a-trihydroxy-5b-cholest-24-enoyl-CoA hydratase / enoyl-CoA hydratase 2: HSD17B4.
4. 3alpha,7alpha,12alpha-Trihydroxy-5beta-24-oxocholestanoyl-CoA <=> Choloyl-CoA. Propanoyl-CoA + Choloyl-CoA <=> CoA + 3alpha,7alpha,12alpha-Trihydroxy-5beta-24-oxocholestanoyl-CoA (R03719, EC 2.3.1.176). Catalysed by sterol carrier protein 2: SCP2.
5. New starting compound: (25S)-3alpha,7alpha-Dihydroxy-5beta-cholestanoyl-CoA <=> (24E)-3alpha,7alpha-Dihydroxy-5beta-cholest-24-enoyl-CoA. (25S)-3alpha,7alpha-Dihydroxy-5beta-cholestanoyl-CoA + Acceptor <=> (24E)-3alpha,7alpha-Dihydroxy-5beta-cholest-24-enoyl-CoA + Reduced acceptor (R08740, EC 1.17.99.3). Catalysed by 3alpha,7alpha,12alpha-trihydroxy-5beta-cholestanoyl-CoA 24-hydroxylase: ACOX2.
6. (24E)-3alpha,7alpha-Dihydroxy-5beta-cholest-24-enoyl-CoA <=> (24R,25R)-3alpha,7alpha,24-Trihydroxy-5beta-cholestanoyl-CoA. (24E)-3alpha,7alpha-Dihydroxy-5beta-cholest-24-enoyl-CoA + H2O <=> (24R,25R)-3alpha,7alpha,24-Trihydroxy-5beta-cholestanoyl-CoA (R04809, EC 4.2.1.107). Catalysed by (3R)-3-hydroxyacyl-CoA dehydrogenase / 3a,7a,12a-trihydroxy-5b-cholest-24-enoyl-CoA hydratase / enoyl-CoA hydratase 2: HSD17B4.
7. (24R,25R)-3alpha,7alpha,24-Trihydroxy-5beta-cholestanoyl-CoA <=> 3alpha,7alpha-Dihydroxy-5beta-24-oxocholestanoyl-CoA. (24R,25R)-3alpha,7alpha,24-Trihydroxy-5beta-cholestanoyl-CoA + NAD+ <=> 3alpha,7alpha-Dihydroxy-5beta-24-oxocholestanoyl-CoA + NADH + H+ (R04810, EC 1.1.1.-). Catalysed by (3R)-3-hydroxyacyl-CoA dehydrogenase / 3a,7a,12a-trihydroxy-5b-cholest-24-enoyl-CoA hydratase / enoyl-CoA hydratase 2: HSD17B4.
8. 3alpha,7alpha-Dihydroxy-5beta-24-oxocholestanoyl-CoA <=> Chenodeoxycholoyl-CoA. Propanoyl-CoA + Chenodeoxycholoyl-CoA <=> CoA + 3alpha,7alpha-Dihydroxy-5beta-24-oxocholestanoyl-CoA (R04811, EC 2.3.1.176). Catalysed by sterol carrier protein 2: SCP2.

[NAD biosynthesis, tryptophan => quinolinate => NAD (module M00912, complete in this genome)]
1. L-Tryptophan <=> L-Formylkynurenine. L-Tryptophan + Oxygen <=> L-Formylkynurenine (R00678, EC 1.13.11.11, 1.13.11.52). Catalysed by tryptophan 2,3-dioxygenase: TDO2 (129072573); indoleamine 2,3-dioxygenase: IDO1 (129064645), IDO2 (129064680).
2. L-Formylkynurenine <=> L-Kynurenine. L-Formylkynurenine + H2O <=> Formate + L-Kynurenine (R01959, EC 3.5.1.9). Catalysed by arylformamidase: AFMID (129086562).
3. L-Kynurenine <=> 3-Hydroxy-L-kynurenine. L-Kynurenine + Oxygen + NADPH + H+ <=> 3-Hydroxy-L-kynurenine + NADP+ + H2O (R01960, EC 1.14.13.9). Catalysed by kynurenine 3-monooxygenase: KMO (129073037).
4. 3-Hydroxy-L-kynurenine <=> 3-Hydroxyanthranilate. 3-Hydroxy-L-kynurenine + H2O <=> 3-Hydroxyanthranilate + L-Alanine (R02668, EC 3.7.1.3). Catalysed by kynureninase: KYNU (129061949).
5. 3-Hydroxyanthranilate <=> 2-Amino-3-carboxymuconate semialdehyde. 3-Hydroxyanthranilate + Oxygen <=> 2-Amino-3-carboxymuconate semialdehyde (R02665, EC 1.13.11.6). Catalysed by 3-hydroxyanthranilate 3,4-dioxygenase: HAAO (129064702).
6. 2-Amino-3-carboxymuconate semialdehyde <=> Quinolinate. Quinolinate + H2O <=> 2-Amino-3-carboxymuconate semialdehyde (R04293). Non-enzymatic.
7. Quinolinate <=> Nicotinate D-ribonucleotide. Nicotinate D-ribonucleotide + Diphosphate + CO2 <=> Quinolinate + 5-Phospho-alpha-D-ribose 1-diphosphate (R03348, EC 2.4.2.19). Catalysed by nicotinate-nucleotide pyrophosphorylase (carboxylating): QPRT (129078051).
8. Nicotinate D-ribonucleotide <=> Deamino-NAD+. ATP + Nicotinate D-ribonucleotide <=> Diphosphate + Deamino-NAD+ (R03005, EC 2.7.7.1, 2.7.7.18). Catalysed by nicotinamide mononucleotide adenylyltransferase: NMNAT1 (129075671), NMNAT2 (129081985), NMNAT3 (129088334).
9. Deamino-NAD+ <=> NAD+. ATP + Deamino-NAD+ + L-Glutamine + H2O <=> AMP + Diphosphate + NAD+ + L-Glutamate (R00257, EC 6.3.5.1). Catalysed by NAD+ synthase (glutamine-hydrolysing): NADSYN1 (129068516).

[Ubiquinone biosynthesis, eukaryotes, 4-hydroxybenzoate + polyprenyl-PP => ubiquinone (module M00128, complete in this genome)]
1. 4-Hydroxybenzoate + all-trans-Polyprenyl diphosphate <=> 4-Hydroxy-3-polyprenylbenzoate. all-trans-Polyprenyl diphosphate + 4-Hydroxybenzoate <=> 4-Hydroxy-3-polyprenylbenzoate + Diphosphate (R05000, EC 2.5.1.39). Catalysed by 4-hydroxybenzoate polyprenyltransferase: COQ2 (129085391).
2. 4-Hydroxy-3-polyprenylbenzoate <=> 3,4-Dihydroxy-5-polyprenylbenzoate. 4-Hydroxy-3-polyprenylbenzoate + 2 Reduced [2Fe-2S] ferredoxin + Oxygen + 2 H+ <=> 3,4-Dihydroxy-5-polyprenylbenzoate + 2 Oxidized [2Fe-2S] ferredoxin + H2O (R08770, EC 1.14.15.45). Catalysed by 4-hydroxy-3-polyprenylbenzoate 5-hydroxylase / 2-methoxy-6-polyprenylphenol 4-hydroxylase: COQ6 (129065901).
3. 3,4-Dihydroxy-5-polyprenylbenzoate <=> 3-Methoxy-4-hydroxy-5-polyprenylbenzoate. 3,4-Dihydroxy-5-polyprenylbenzoate + S-Adenosyl-L-methionine <=> 3-Methoxy-4-hydroxy-5-polyprenylbenzoate + S-Adenosyl-L-homocysteine (R08771, EC 2.1.1.114). Catalysed by polyprenyldihydroxybenzoate methyltransferase / 3-demethylubiquinol 3-O-methyltransferase: COQ3 (129067654).
4. 3-Methoxy-4-hydroxy-5-polyprenylbenzoate <=> 2-Polyprenyl-6-methoxyphenol. 3-Methoxy-4-hydroxy-5-polyprenylbenzoate <=> 2-Polyprenyl-6-methoxyphenol + CO2 (R08772, EC 4.1.1.130). Catalysed by 4-hydroxy-3-methoxy-5-polyprenylbenzoate decarboxylase: COQ4 (129079238).
5. 2-Polyprenyl-6-methoxyphenol <=> 2-Methoxy-6-all-trans-polyprenyl-1,4-benzoquinol. 2-Polyprenyl-6-methoxyphenol + 2 Reduced [2Fe-2S] ferredoxin + Oxygen + 2 H+ <=> 2-Methoxy-6-all-trans-polyprenyl-1,4-benzoquinol + 2 Oxidized [2Fe-2S] ferredoxin + H2O (R13426, EC 1.14.15.46). Catalysed by 4-hydroxy-3-polyprenylbenzoate 5-hydroxylase / 2-methoxy-6-polyprenylphenol 4-hydroxylase: COQ6.
6. 2-Methoxy-6-all-trans-polyprenyl-1,4-benzoquinol <=> 5-Methoxy-2-methyl-3-(all-trans-polyprenyl)benzene-1,4-diol. S-Adenosyl-L-methionine + 2-Methoxy-6-all-trans-polyprenyl-1,4-benzoquinol <=> S-Adenosyl-L-homocysteine + 5-Methoxy-2-methyl-3-(all-trans-polyprenyl)benzene-1,4-diol (R09737, EC 2.1.1.201). Catalysed by 2-methoxy-6-polyprenyl-1,4-benzoquinol methylase: COQ5 (129087114).
7. 5-Methoxy-2-methyl-3-(all-trans-polyprenyl)benzene-1,4-diol => 2-Polyprenyl-3-methyl-6-methoxy-1,4-benzoquinone. Reaction R13456. No gene is listed for this step.
8. 2-Polyprenyl-3-methyl-6-methoxy-1,4-benzoquinone <=> 2-Polyprenyl-3-methyl-5-hydroxy-6-methoxy-1,4-benzoquinone. 2-Polyprenyl-3-methyl-6-methoxy-1,4-benzoquinone + NADH + Oxygen <=> 2-Polyprenyl-3-methyl-5-hydroxy-6-methoxy-1,4-benzoquinone + NAD+ + H2O (R13408, EC 1.14.13.253). Catalysed by 3-demethoxyubiquinone 3-hydroxylase (NADH): COQ7 (129083722).
9. 2-Polyprenyl-3-methyl-5-hydroxy-6-methoxy-1,4-benzoquinone <=> Ubiquinone. 2-Polyprenyl-3-methyl-5-hydroxy-6-methoxy-1,4-benzoquinone + S-Adenosyl-L-methionine <=> Ubiquinone + S-Adenosyl-L-homocysteine (R08781, EC 2.1.1.64). Catalysed by polyprenyldihydroxybenzoate methyltransferase / 3-demethylubiquinol 3-O-methyltransferase: COQ3.

[Ascorbate biosynthesis, animals, glucose-1P => ascorbate (module M00129, complete in this genome)]
1. D-Glucose 1-phosphate <=> UDP-glucose. UTP + D-Glucose 1-phosphate <=> Diphosphate + UDP-glucose (R00289, EC 2.7.7.9). Catalysed by UTP--glucose-1-phosphate uridylyltransferase: UGP2 (129081349).
2. UDP-glucose <=> UDP-glucuronate. Reaction R00286 (UGDH), as in step 1 of module M00014.
3. UDP-glucuronate <=> beta-D-Glucuronoside. Reaction R01383 (129065545, 129068521, 129068856, 129069182, 129069189, 129083658, 129084920, 129084929), as in step 2 of module M00014.
4. beta-D-Glucuronoside <=> D-Glucuronate. Reaction R01478 (GUSB, KL), as in step 3 of module M00014.
5. D-Glucuronate <=> L-Gulonate. Reaction R01481 (AKR1A1), as in step 4 of module M00014.
6. L-Gulonate <=> L-Gulono-1,4-lactone. L-Gulono-1,4-lactone + H2O <=> L-Gulonate (R02933, EC 3.1.1.17). Catalysed by gluconolactonase: RGN (129065240).
7. L-Gulono-1,4-lactone => Ascorbate. L-Gulono-1,4-lactone + Oxygen <=> L-xylo-Hexulonolactone + Hydrogen peroxide (R03184, EC 1.1.3.8). Catalysed by L-gulonolactone oxidase: 129072492. Then: Ascorbate <=> L-xylo-Hexulonolactone (R00647). Non-enzymatic. Alternatively: L-Gulono-1,4-lactone + Oxygen <=> Ascorbate + Hydrogen peroxide (R10053, EC 1.1.3.8). Catalysed by L-gulonolactone oxidase: 129072492.

[Tryptophan metabolism, tryptophan => kynurenine => 2-aminomuconate (module M00038, complete in this genome)]
1. L-Tryptophan <=> L-Formylkynurenine. Reaction R00678 (TDO2, IDO1, IDO2), as in step 1 of module M00912.
2. L-Formylkynurenine <=> L-Kynurenine. Reaction R01959 (AFMID), as in step 2 of module M00912.
3. L-Kynurenine <=> 3-Hydroxy-L-kynurenine. Reaction R01960 (KMO), as in step 3 of module M00912.
4. 3-Hydroxy-L-kynurenine <=> 3-Hydroxyanthranilate. Reaction R02668 (KYNU), as in step 4 of module M00912.
5. 3-Hydroxyanthranilate <=> 2-Amino-3-carboxymuconate semialdehyde. Reaction R02665 (HAAO), as in step 5 of module M00912.
6. 2-Amino-3-carboxymuconate semialdehyde <=> 2-Aminomuconate semialdehyde. 2-Amino-3-carboxymuconate semialdehyde <=> 2-Aminomuconate semialdehyde + CO2 (R04323, EC 4.1.1.45). Catalysed by aminocarboxymuconate-semialdehyde decarboxylase: ACMSD (129077591).
7. 2-Aminomuconate semialdehyde <=> 2-Aminomuconate. 2-Aminomuconate semialdehyde + NAD+ + H2O <=> 2-Aminomuconate + H+ + NADH (R03889, EC 1.2.1.32). Catalysed by aminomuconate-semialdehyde dehydrogenase: ALDH8A1 (129067214).

[C5 isoprenoid biosynthesis, mevalonate pathway (module M00095, complete in this genome)]
1. Acetyl-CoA <=> Acetoacetyl-CoA. Reaction R00238 (ACAT2, ACAT1, ACAA2, HADHB, ACAA1), as in step 28 of module M00087.
2. Acetoacetyl-CoA + Acetyl-CoA <=> (S)-3-Hydroxy-3-methylglutaryl-CoA. (S)-3-Hydroxy-3-methylglutaryl-CoA + CoA <=> Acetyl-CoA + H2O + Acetoacetyl-CoA (R01978, EC 2.3.3.10). Catalysed by hydroxymethylglutaryl-CoA synthase: HMGCS2 (129063671), HMGCS1 (129071954).
3. (S)-3-Hydroxy-3-methylglutaryl-CoA <=> (R)-Mevalonate. (R)-Mevalonate + CoA + 2 NADP+ <=> (S)-3-Hydroxy-3-methylglutaryl-CoA + 2 NADPH + 2 H+ (R02082, EC 1.1.1.34). Catalysed by hydroxymethylglutaryl-CoA reductase (NADPH): HMGCR (129074621).
4. (R)-Mevalonate <=> (R)-5-Phosphomevalonate. ATP + (R)-Mevalonate <=> ADP + (R)-5-Phosphomevalonate (R02245, EC 2.7.1.36). Catalysed by mevalonate kinase: MVK (129087163).
5. (R)-5-Phosphomevalonate <=> (R)-5-Diphosphomevalonate. ATP + (R)-5-Phosphomevalonate <=> ADP + (R)-5-Diphosphomevalonate (R03245, EC 2.7.4.2). Catalysed by phosphomevalonate kinase: PMVK (129062470).
6. (R)-5-Diphosphomevalonate <=> Isopentenyl diphosphate. ATP + (R)-5-Diphosphomevalonate <=> ADP + Orthophosphate + Isopentenyl diphosphate + CO2 (R01121, EC 4.1.1.33). Catalysed by diphosphomevalonate decarboxylase: MVD (129083061).
7. Isopentenyl diphosphate <=> Dimethylallyl diphosphate (R01123, EC 5.3.3.2). Catalysed by isopentenyl-diphosphate Delta-isomerase: IDI1 (129085410).

[Steroid hormone biosynthesis, cholesterol => pregnenolone => progesterone (module M00107, complete in this genome)]
1. Cholesterol <=> 20alpha-Hydroxycholesterol. Cholesterol + Oxygen + 2 H+ + 2 Reduced adrenal ferredoxin <=> 20alpha-Hydroxycholesterol + H2O + 2 Oxidized adrenal ferredoxin (R01454, EC 1.14.15.6). Catalysed by cholesterol monooxygenase (side-chain-cleaving): 129079756.
2. 20alpha-Hydroxycholesterol <=> 20alpha,22beta-Dihydroxycholesterol. 20alpha-Hydroxycholesterol + Oxygen + 2 Reduced adrenal ferredoxin + 2 H+ <=> 20alpha,22beta-Dihydroxycholesterol + H2O + 2 Oxidized adrenal ferredoxin (R04854, EC 1.14.15.6). Catalysed by cholesterol monooxygenase (side-chain-cleaving): 129079756.
3. From the substrate of step 1: Cholesterol <=> 22(R)-Hydroxycholesterol. Cholesterol + Oxygen + 2 Reduced adrenal ferredoxin + 2 H+ <=> 22(R)-Hydroxycholesterol + H2O + 2 Oxidized adrenal ferredoxin (R02723, EC 1.14.15.6). Catalysed by cholesterol monooxygenase (side-chain-cleaving): 129079756.
4. 22(R)-Hydroxycholesterol <=> 20alpha,22beta-Dihydroxycholesterol. 22(R)-Hydroxycholesterol + Oxygen + 2 Reduced adrenal ferredoxin + 2 H+ <=> 20alpha,22beta-Dihydroxycholesterol + H2O + 2 Oxidized adrenal ferredoxin (R04855, EC 1.14.15.6). Catalysed by cholesterol monooxygenase (side-chain-cleaving): 129079756.
5. 20alpha,22beta-Dihydroxycholesterol <=> Pregnenolone. 20alpha,22beta-Dihydroxycholesterol + Oxygen + 2 Reduced adrenal ferredoxin + 2 H+ <=> 4-Methylpentanal + Pregnenolone + 2 H2O + 2 Oxidized adrenal ferredoxin (R03933, EC 1.14.15.6). Catalysed by cholesterol monooxygenase (side-chain-cleaving): 129079756.
6. Pregnenolone <=> Progesterone. Pregnenolone + NAD+ <=> Progesterone + NADH + H+ (R02216, EC 1.1.1.145, 5.3.3.1). Catalysed by 3beta-hydroxy-Delta5-steroid dehydrogenase / steroid Delta-isomerase: 129063973.

[C19/C18-Steroid hormone biosynthesis, pregnenolone => androstenedione => estrone (module M00110, complete in this genome)]
1. Pregnenolone <=> 17alpha-Hydroxypregnenolone. Pregnenolone + [Reduced NADPH---hemoprotein reductase] + Oxygen <=> 17alpha-Hydroxypregnenolone + [Oxidized NADPH---hemoprotein reductase] + H2O (R03783, EC 1.14.14.19). Catalysed by steroid 17alpha-monooxygenase / 17alpha-hydroxyprogesterone deacetylase: 129077302.
2. 17alpha-Hydroxypregnenolone <=> Dehydroepiandrosterone. 17alpha-Hydroxypregnenolone + [Reduced NADPH---hemoprotein reductase] + Oxygen <=> Dehydroepiandrosterone + Acetate + [Oxidized NADPH---hemoprotein reductase] + H2O (R08517, EC 1.14.14.32). Catalysed by steroid 17alpha-monooxygenase / 17alpha-hydroxyprogesterone deacetylase: 129077302.
3. Dehydroepiandrosterone <=> Androstenedione. Dehydroepiandrosterone + NAD+ <=> Androstenedione + NADH + H+ (R01837, EC 1.1.1.145, 5.3.3.1). Catalysed by 3beta-hydroxy-Delta5-steroid dehydrogenase / steroid Delta-isomerase: 129063973.
4. Androstenedione <=> 19-Hydroxyandrost-4-ene-3,17-dione. Androstenedione + [Reduced NADPH---hemoprotein reductase] + Oxygen <=> 19-Hydroxyandrost-4-ene-3,17-dione + [Oxidized NADPH---hemoprotein reductase] + H2O (R01840, EC 1.14.14.14). Catalysed by aromatase: 129063733.
5. 19-Hydroxyandrost-4-ene-3,17-dione <=> 19-Oxoandrost-4-ene-3,17-dione. 19-Hydroxyandrost-4-ene-3,17-dione + [Reduced NADPH---hemoprotein reductase] + Oxygen <=> 19-Oxoandrost-4-ene-3,17-dione + [Oxidized NADPH---hemoprotein reductase] + 2 H2O (R04759, EC 1.14.14.14). Catalysed by aromatase: 129063733.
